O-glycan degradation in Escherichia coli ABU 83972
Subsystem of AGORA2 Escherichia coli ABU 83972, a genome-scale metabolic model of Escherichia coli ABU 83972, version 2.01. It holds 5 reactions and 3 genes.

1. GD1b synthase (GD1BS)
   CMP-N-acetyl-beta-neuraminate(2-) + ganglioside GM1 <-> CMP + GD1b + H+  (cytosol)
   Genes: WP_000347211.1 or ECABU_RS02505

2. GD2 synthase (GD2S)
   N-Acetyl-D-galactosaminyl-1,4-beta-N-acetylneuraminyl-2,3-alpha-D- galactosyl-1,4-beta-D-glucosylceramide + CMP-N-acetyl-beta-neuraminate(2-) <-> CMP + GD2 + H+  (cytosol)
   Genes: ECABU_RS02505 or WP_000347211.1

3. GQ1 synthase (GQ1S)
   CMP-N-acetyl-beta-neuraminate(2-) + GT1a <-> CMP + GQ1 + H+  (cytosol)
   Genes: WP_000347211.1 or ECABU_RS02505

4. GT1b synthase (GT1BS)
   CMP-N-acetyl-beta-neuraminate(2-) + N-acetylneuraminosyl-D-galactosyl-N-acetyl-D-galactosaminyl-(N-acetylneuraminosyl)-D-galactosyl-D-glucosylceramide dianion <-> CMP + GT1b + H+  (cytosol)
   Genes: ECABU_RS02505 or WP_000347211.1

5. Sialidase, Cytosol (Neu2) (NEU23)
   GT1b + H2O -> N-acetylneuraminate + GD1b  (cytosol)
   Genes: WP_000871498.1